A KEGG organism pathway
Organism: Neisseria mucosa ATCC 19696 (Prokaryotes > Bacteria > Betaproteobacteria > Neisseria)
Derived from the reference map by orthology, which does not show that the pathway is active here.

[Reactions]
  Acrylamide => Acrylic acid. Acrylic acid + Ammonia <=> Acrylamide + H2O (R05551, EC 3.5.1.4). Catalysed by amidase: NM96_10525.
  2-Phenylacetamide => Phenylacetic acid. 2-Phenylacetamide + H2O <=> Phenylacetic acid + Ammonia (R02540, EC 3.5.1.4). Catalysed by amidase: NM96_10525.

This pathway is Styrene degradation - Neisseria mucosa ATCC 19696.
KEGG pathway nmj00643
Class: Metabolism > Xenobiotics biodegradation and metabolism
